One subsystem of SRR9222105.asm1 (Gibbons-Lab/2021_microbiome_course_data), a genome-scale metabolic model of an organism or community that the file does not name: 7 reactions and 10 genes.
The model file names no subsystems; reactions are grouped by the subsystem or pathway that their identifiers have in BiGG, VMH, KEGG or MetaCyc, so a group may be only a fragment of its pathway.

reaction | equation | compartment | EC | gene rule | PMID
A6PAG | ATP + D-Galactose -> ADP + D-Galactose 6-phosphate + H+ | cytosol | - | k141_30_360 | -
CD6P | CTP + D-Fructose 6-phosphate -> CDP + D-Fructose 1,6-bisphosphate + H+ | cytosol | - | k141_30_364 | -
D Fructose 1 phosphate D glyceraldehyde 3 phosphate lyase | D-Fructose 1-phosphate <-> Dihydroxyacetone phosphate + D-Glyceraldehyde | cytosol | 4.1.2.13 | k141_10_119 or k141_37_93 or k141_51_13 or k141_61_42 | -
ID6P | D-Fructose 6-phosphate + ITP -> D-Fructose 1,6-bisphosphate + H+ + IDP | cytosol | - | k141_30_364 | -
Mannose 1 phosphate guanylyltransferase | GTP + H+ + D-Mannose 1-phosphate -> GDP-D-mannose + Diphosphate | cytosol | 2.7.7.13 | k141_11_16 or k141_15_89 or k141_42_47 | -
D sorbitol dehydrogenase  D fructose producing | NAD+ + D-Sorbitol -> D-Fructose + H+ + NADH | cytosol | 1.1.1.14, 1.1.1.15 | k141_28_20 | -
UTP:D-fructose-6-phosphate 1-phosphotransferase EC:2.7.1.11 | D-Fructose 6-phosphate + UTP -> D-Fructose 1,6-bisphosphate + H+ + UDP | cytosol | - | k141_30_364 | -

Subsystem: Fructose and mannose metabolism